Ribosome - Paenibacillus sp. FSL R7-0331
KEGG pathway paee03010
Organism: Paenibacillus sp. FSL R7-0331 (Prokaryotes > Bacteria > Bacilli > Paenibacillus)
Derived from the reference map by orthology, which does not show that the pathway is active here.
Class: Genetic Information Processing > Translation

Genes
* R70331_00055: 16S ribosomal RNA [K01977]
* R70331_00395: 16S ribosomal RNA [K01977]
* R70331_00650: 16S ribosomal RNA [K01977]
* R70331_02875: 16S ribosomal RNA [K01977]
* R70331_03690: 16S ribosomal RNA [K01977]
* R70331_24545: 16S ribosomal RNA [K01977]
* R70331_26810: 16S ribosomal RNA [K01977]
* R70331_27415: 16S ribosomal RNA [K01977]
* R70331_28260: 16S ribosomal RNA [K01977]
* R70331_28680: 16S ribosomal RNA [K01977]
* R70331_00060: 23S ribosomal RNA [K01980]
* R70331_00400: 23S ribosomal RNA [K01980]
* R70331_00670: 23S ribosomal RNA [K01980]
* R70331_02880: 23S ribosomal RNA [K01980]
* R70331_03695: 23S ribosomal RNA [K01980]
* R70331_24540: 23S ribosomal RNA [K01980]
* R70331_26805: 23S ribosomal RNA [K01980]
* R70331_27410: 23S ribosomal RNA [K01980]
* R70331_28240: 23S ribosomal RNA [K01980]
* R70331_28670: 23S ribosomal RNA [K01980]
* R70331_00065: 5S ribosomal RNA [K01985]
* R70331_00405: 5S ribosomal RNA [K01985]
* R70331_00655: 5S ribosomal RNA [K01985]
* R70331_02885: 5S ribosomal RNA [K01985]
* R70331_03700: 5S ribosomal RNA [K01985]
* R70331_24530: 5S ribosomal RNA [K01985]
* R70331_26800: 5S ribosomal RNA [K01985]
* R70331_28235: 5S ribosomal RNA [K01985]
* R70331_28255: 5S ribosomal RNA [K01985]
* R70331_28665: 5S ribosomal RNA [K01985]
* R70331_20495: 30S ribosomal protein S1 [K02945]
* R70331_18360: 30S ribosomal protein S2 [K02967]
* R70331_28440: 30S ribosomal protein S3 [K02982]
* R70331_12925: 30S ribosomal protein S4 [K02986]
* R70331_28390: 30S ribosomal protein S5 [K02988]
* R70331_31235: 30S ribosomal protein S6 [K02990]
* R70331_28510: 30S ribosomal protein S7 [K02992]
* R70331_28405: 30S ribosomal protein S8 [K02994]
* R70331_28315: 30S ribosomal protein S9 [K02996]
* R70331_28475: 30S ribosomal protein S10 [K02946]
* R70331_28340: 30S ribosomal protein S11 [K02948]
* R70331_28515: 30S ribosomal protein S12 [K02950]
* R70331_28345: 30S ribosomal protein S13 [K02952]
* R70331_11020: 30S ribosomal protein S14 [K02954]
* R70331_18260: 30S ribosomal protein S15 [K02956]
* rpsP (R70331_18695): 30S ribosomal protein S16 [K02959]
* R70331_28425: 30S ribosomal protein S17 [K02961]
* R70331_31225: 30S ribosomal protein S18 [K02963]
* R70331_28450: 30S ribosomal protein S19 [K02965]
* R70331_23965: 30S ribosomal protein S20 [K02968]
* R70331_23750: 30S ribosomal protein S21 [K02970]
* R70331_28360: KOW domain-containing protein [K02875]
* R70331_28550: 50S ribosomal protein L1 [K02863]
* rplB (R70331_28455): 50S ribosomal protein L2 [K02886]
* R70331_28470: 50S ribosomal protein L3 [K02906]
* R70331_28465: 50S ribosomal protein L4 [K02926]
* R70331_28410: 50S ribosomal protein L5 [K02931]
* R70331_28400: 50S ribosomal protein L6 [K02933]
* R70331_28520: ribosomal protein L7Ae-like protein [K07590]
* R70331_31185: 50S ribosomal protein L9 [K02939]
* R70331_28545: 50S ribosomal protein L10 [K02864]
* R70331_28555: 50S ribosomal protein L11 [K02867]
* rplL (R70331_28540): 50S ribosomal protein L7/L12 [K02935]
* R70331_28320: 50S ribosomal protein L13 [K02871]
* R70331_28420: 50S ribosomal protein L14 [K02874]
* R70331_28380: 50S ribosomal protein L15 [K02876]
* R70331_28435: 50S ribosomal protein L16 [K02878]
* R70331_28330: 50S ribosomal protein L17 [K02879]
* R70331_28395: 50S ribosomal protein L18 [K02881]
* R70331_18645: 50S ribosomal protein L19 [K02884]
* R70331_06380: 50S ribosomal protein L20 [K02887]
* R70331_24615: 50S ribosomal protein L21 [K02888]
* R70331_28445: 50S ribosomal protein L22 [K02890]
* R70331_28460: 50S ribosomal protein L23 [K02892]
* R70331_28415: 50S ribosomal protein L24 [K02895]
* R70331_19875: hypothetical protein [K02897]
* R70331_24605: 50S ribosomal protein L27 [K02899]
* R70331_13145: 50S ribosomal protein L28 [K02902]
* R70331_28430: 50S ribosomal protein L29 [K02904]
* R70331_28385: 50S ribosomal protein L30 [K02907]
* R70331_00620: 50S ribosomal protein L31 [K02909]
* R70331_10995: 50S ribosomal protein L33 [K02913]
* R70331_31325: 50S ribosomal protein L34 [K02914]
* R70331_06375: 50S ribosomal protein L35 [K02916]
* rpmJ (R70331_28350): 50S ribosomal protein L36 [K02919]
